Cardiolipin Biosynthesis CL(i-13:0/24:0/i-24:0/25:0) (SMP0345267, PW351008)

Organism: Mus musculus
Category: Metabolite Pathway / Metabolic
Propagated by homology from PW290118

Reactions among these elements
1. Dihydroxyacetone phosphate + NADH => Glycerol 3-phosphate + NAD; catalysed by Glycerol-3-phosphate dehydrogenase [NAD(+)], cytoplasmic (Gpd1)
2. Isotridecanoyl-CoA + Glycerol 3-phosphate => Coenzyme A + LysoPA(i-13:0/0:0); catalysed by Glycerol-3-phosphate acyltransferase

Proteins
Glycerol-3-phosphate dehydrogenase [NAD(+)], cytoplasmic (Gpd1, P13707); Glycerol-3-phosphate dehydrogenase [NAD(+)], cytoplasmic (Gpd1, Q5DTS5); 1-Acyl-sn-glycerol-3-phosphate acyltransferase epsilon (Agpat5, Q9D1E8); 1-acyl-sn-glycerol-3-phosphate acyltransferase epsilon (Agpat5, Q8CGN6); Phosphatidate cytidylyltransferase 2 (Cds2, Q99L43); Phosphatidate cytidylyltransferase 2 (Cds2, Q6NSU1); CDP-diacylglycerol--glycerol-3-phosphate 3-phosphatidyltransferase, mitochondrial (Pgs1, Q8BHF7); CDP-diacylglycerol--glycerol-3-phosphate 3-phosphatidyltransferase, mitochondrial (Pgs1, Q8R4R7); Phosphatidylglycerophosphatase and protein-tyrosine phosphatase 1 (Ptpmt1, Q66GT5); Phosphatidylglycerophosphatase and protein-tyrosine phosphatase 1 (Ptpmt1, Q9D622); Glycerol-3-phosphate acyltransferase; Cardiolipin synthase

Genes in the diagram
Gpam, Crls1

Metabolites
Coenzyme A; Cytidine monophosphate; Cytidine triphosphate; Dihydroxyacetone phosphate; Glycerol 3-phosphate; Hydrogen Ion; Isotridecanoyl-CoA; LysoPA(i-13:0/0:0); NAD; NADH; PG(16:0/16:0); Phosphate; Pyrophosphate; Tetracosanoyl-CoA  ; Water

Summary
Cardiolipin (CL) is an important component of the inner mitochondrial membrane where it constitutes about 20% of the total lipid composition. It is essential for the optimal function of numerous enzymes that are involved in mitochondrial energy metabolism (Wikipedia). Cardiolipin biosynthesis occurs mainly in the mitochondria, but there also exists an alternative synthesis route for CDP-diacylglycerol that takes place in the endoplasmic reticulum. This second route may supplement this pathway. All membrane-localized enzymes are coloured dark green in the image. First, dihydroxyacetone phosphate (or glycerone phosphate) from glycolysis is used by the cytosolic enzyme glycerol-3-phosphate dehydrogenase [NAD(+)] to synthesize sn-glycerol 3-phosphate. Second, the mitochondrial outer membrane enzyme glycerol-3-phosphate acyltransferase esterifies an acyl-group to the sn-1 position of sn-glycerol 3-phosphate to form 1-acyl-sn-glycerol 3-phosphate (lysophosphatidic acid or LPA). Third, the enzyme 1-acyl-sn-glycerol-3-phosphate acyltransferase converts LPA into phosphatidic acid (PA or 1,2-diacyl-sn-glycerol 3-phosphate) by esterifying an acyl-group to the sn-2 position of the glycerol backbone. PA is then transferred to the inner mitochondrial membrane to continue cardiolipin synthesis. Fourth, magnesium-dependent phosphatidate cytidylyltransferase catalyzes the conversion of PA into CDP-diacylglycerol. Fifth, CDP-diacylglycerol--glycerol-3-phosphate 3-phosphatidyltransferase synthesizes phosphatidylglycerophosphate (PGP). Sixth, phosphatidylglycerophosphatase and protein-tyrosine phosphatase dephosphorylates PGP to form phosphatidylglycerol (PG). Last, cardiolipin synthase catalyzes the synthesis of cardiolipin by transferring a phosphatidyl group from a second CDP-diacylglycerol to PG. It requires a divalent metal cation cofactor.

References
PMID 3027100, PMID 3755721, PMID 3015943, PMID 1721057, PMID 16682971, PMID 16141072